34062.0 (lanl/friendlyNets): Purine metabolism
Organism: Faucicola osloensis
65 reactions and 51 genes.
The model file names no subsystems; reactions are grouped by the subsystem or pathway that their identifiers have in BiGG, VMH, KEGG or MetaCyc, so a group may be only a fragment of its pathway.

- H2O + NAD + HYXN <=> XAN + NADH + H+ in the cytosol. hypoxanthine:NAD+ oxidoreductase (EC 1.17.1.4), encoded by xdhB [WP_062335074.1] or AXE82_RS06610 [WP_062332805.1] or xdhA [WP_062335078.1] or xdhA [WP_062335078.1].
- H2O + NAD + XAN => Urate + NADH + H+ in the cytosol. xanthine:NAD+ oxidoreductase (EC 1.1.1.204, 1.17.1.4), encoded by (xdhB [WP_062335074.1] and xdhA [WP_062335078.1] and xdhA [WP_062335078.1]) or AXE82_RS06610 [WP_062332805.1].
- XTP + H2O => XMP + PPi + 2 H+ in the cytosol. XTP pyrophosphohydrolase (EC 3.6.1.-, 3.6.1.19, 3.6.1.66), encoded by rdgB [WP_062332644.1].
- H2O + ATP + L-Glutamine + XMP => PPi + AMP + L-Glutamate + 3 H+ + GMP in the cytosol. Xanthosine-5'-phosphate:L-glutamine amido-ligase (AMP-forming) (EC 6.3.5.2), encoded by guaA [WP_062333031.1] or guaA [WP_062333031.1].
- GMP + H2O => Guanosine + Phosphate in the cytosol. Guanosine 5'-monophosphate phosphohydrolase (EC 3.1.3.5), encoded by AXE82_RS05145 [WP_062332167.1] or AXE82_RS06470 [WP_062332734.1].
- ATP + H+ + GMP <=> ADP + GDP in the cytosol. ATP:GMP phosphotransferase (EC 2.7.4.8), encoded by gmk [WP_062334573.1].
- H2O + XMP => Xanthosine + Phosphate in the cytosol. Xanthosine 5'-phosphate phosphohydrolase (EC 3.1.3.5), encoded by AXE82_RS05145 [WP_062332167.1] or AXE82_RS06470 [WP_062332734.1].
- H2O + NAD + IMP <=> NADH + H+ + XMP in the cytosol. IMP:NAD+ oxidoreductase (EC 1.1.1.205), encoded by guaB [WP_062330334.1].
- Guanosine 3',5'-bis(diphosphate) + H2O => GDP + PPi in the cytosol. guanosine-3',5'-bis(diphosphate) 3'-diphosphohydrolase (EC 3.1.7.2), encoded by AXE82_RS10165 [WP_167541449.1].
- ATP + AMP + H+ <=> 2 ADP in the cytosol. ATP:AMP phosphotransferase (EC 2.7.4.3), encoded by adk [WP_062330863.1].
- Allantoin <=> (R)-Allantoin in the cytosol. (S)(+)-Allantoin racemase (EC 5.1.99.3), encoded by AXE82_RS11085 [WP_062335050.1].
- (S)-(+)-allantoin <=> (R)-Allantoin in the cytosol. allantoin racemase (EC 5.1.99.3), encoded by AXE82_RS11085 [WP_062335050.1].
- ATP + GDP <=> ADP + GTP in the cytosol. ATP:GDP phosphotransferase (EC 2.7.4.6), encoded by ndk [WP_050323952.1].
- H2O + AMP => Adenosine + Phosphate in the cytosol. Adenosine 5'-monophosphate phosphohydrolase (EC 3.1.3.5), encoded by AXE82_RS06470 [WP_062332734.1].
- H2O + Adenosine => D-Ribose + Adenine in the cytosol. Adenosine ribohydrolase (EC 3.2.2.1, 3.2.2.7, 3.2.2.8), no gene assigned.
- PRPP + Adenine => PPi + AMP + H+ in the cytosol. AMP:diphosphate phospho-D-ribosyltransferase (EC 2.4.2.7, 2.4.2.8), encoded by AXE82_RS01260 [WP_062330469.1].
- AppppA + H2O => 2 ADP in the cytosol. P1,P4-bis(5'-adenosyl)-tetraphosphate nucleotidebisphosphohydrolase (EC 3.6.1.41), encoded by AXE82_RS10220 [WP_062334378.1].
- IDP + ATP <=> ADP + ITP in the cytosol. ATP:IDP phosphotransferase (EC 2.7.4.6), encoded by ndk [WP_050323952.1].
- ITP + H2O => PPi + 2 H+ + IMP in the cytosol. Inosine 5'-triphosphate pyrophosphohydrolase (EC 3.6.1.-, 3.6.1.19, 3.6.1.8), encoded by rdgB [WP_062332644.1].
- GTP + L-Aspartate + IMP => Phosphate + GDP + 2 H+ + Adenylosuccinate in the cytosol. IMP:L-aspartate ligase (GDP-forming) (EC 6.3.4.4), encoded by AXE82_RS00800 [WP_062330316.1].
- Adenylosuccinate <=> Fumarate + AMP in the cytosol. N6-(1,2-dicarboxyethyl)AMP AMP-lyase (fumarate-forming) (EC 4.3.2.2), encoded by purB [WP_062330977.1] or purB [WP_062330977.1].
- SAICAR <=> H+ + Fumarate + AICAR in the cytosol. 1-(5'-Phosphoribosyl)-5-amino-4-(N-succinocarboxamide)-imidazole AMP-lyase (EC 4.3.2.2), encoded by purB [WP_062330977.1].
- AICAR + PPi + H+ <=> 5-Amino-4-imidazolecarboxyamide + PRPP in the cytosol. 1-(5'-Phosphoribosyl)-5-amino-4-imidazolecarboxamide:pyrophosphate phosphoribosyltransferase (EC 2.4.2.7), encoded by AXE82_RS01260 [WP_062330469.1].
- PRPP + HYXN => IMP + PPi + H+ in the cytosol. IMP:diphosphate phospho-D-ribosyltransferase (EC 2.4.2.8), encoded by AXE82_RS01600 [WP_007115322.1].
- H2O + IMP => Inosine + Phosphate in the cytosol. Inosine 5'-monophosphate phosphohydrolase (EC 3.1.3.5, 3.1.3.99), encoded by AXE82_RS05145 [WP_062332167.1] or AXE82_RS06470 [WP_062332734.1].
- H2O + IMP <=> FAICAR in the cytosol. IMP 1,2-hydrolase (decyclizing) (EC 2.1.2.3, 3.5.4.10), encoded by purH [WP_062330181.1].
- 10-Formyltetrahydrofolate + AICAR <=> Tetrahydrofolate + FAICAR in the cytosol. 10-Formyltetrahydrofolate:5'-phosphoribosyl-5-amino-4-imidazolecarboxamide formyltransferase (EC 2.1.2.3), encoded by purH [WP_062330181.1].
- 10-Formyltetrahydrofolate + GAR <=> H+ + Tetrahydrofolate + N-Formyl-GAR in the cytosol. 10-Formyltetrahydrofolate:5'-phosphoribosylglycinamide formyltransferase (EC 2.1.2.2), encoded by purN [WP_115304579.1].
- H2O + ATP + L-Glutamine + N-Formyl-GAR => ADP + Phosphate + L-Glutamate + H+ + 5'-Phosphoribosylformylglycinamidine in the cytosol. 5'-Phosphoribosylformylglycinamide:L-glutamine amido-ligase (ADP-forming) (EC 6.3.5.3), encoded by purL [WP_062332772.1] and purL [WP_062332772.1].
- 5'-Phosphoribosylformylglycinamidine + ATP => AIR + ADP + Phosphate + H+ in the cytosol. 2-(Formamido)-N1-(5-phosphoribosyl)acetamidine cyclo-ligase (ADP-forming) (EC 6.3.3.1), encoded by purM [WP_062331775.1].
- ATP + H2CO3 + AIR => ADP + Phosphate + H+ + 5-phosphoribosyl-5-carboxyaminoimidazole in the cytosol. 5-amino-1-(5-phospho-D-ribosyl)imidazole:carbon-dioxide ligase (ADP-forming) (EC 6.3.4.18), encoded by AXE82_RS05065 [WP_060994548.1].
- 5-phosphoribosyl-5-carboxyaminoimidazole <=> 5'-Phosphoribosyl-4-carboxy-5-aminoimidazole in the cytosol. 5-carboxyamino-1-(5-phospho-D-ribosyl)imidazole carboxymutase (EC 5.4.99.18), encoded by purE [WP_082741449.1].
- 5'-Phosphoribosyl-4-carboxy-5-aminoimidazole + ATP + L-Aspartate => SAICAR + ADP + Phosphate + H+ in the cytosol. 1-(5-Phosphoribosyl)-5-amino-4-carboxyimidazole:L-aspartate ligase (ADP-forming) (EC 6.3.2.6), encoded by purC [WP_036594523.1].
- H2O + L-Glutamine + PRPP => 5-Phosphoribosylamine + PPi + L-Glutamate + H+ in the cytosol. 5-phosphoribosylamine:diphosphate phospho-alpha-D-ribosyltransferase (glutamate-amidating) (EC 2.4.2.14), encoded by purF [WP_060995018.1].
- ATP + Glycine + 5-Phosphoribosylamine => ADP + Phosphate + H+ + GAR in the cytosol. 5-Phospho-D-ribosylamine:glycine ligase (ADP-forming) (EC 6.3.4.13), encoded by purD [WP_062330351.1].
- Guanine + PRPP => PPi + H+ + GMP in the cytosol. GMP:diphosphate 5-phospho-alpha-D-ribosyltransferase (EC 2.4.2.22, 2.4.2.7, 2.4.2.8), encoded by AXE82_RS01600 [WP_007115322.1].
- ADPribose + H2O => AMP + 2 H+ + ribose-5-phosphate in the cytosol. ADPribose ribophosphohydrolase (EC 3.6.1.-, 3.6.1.13, 3.6.1.21), encoded by AXE82_RS05660 [WP_082741424.1].
- ADP + trdrd => H2O + dADP + trdox in the cytosol. 2'-Deoxyadenosine 5'-diphosphate:oxidized-thioredoxin 2'-oxidoreductase (EC 1.17.4.1), encoded by nrdA [WP_007115677.1] or nrdB [WP_062331030.1].
- dAMP + ATP + H+ <=> ADP + dADP in the cytosol. ATP:dAMP phosphotransferase (EC 2.7.4.11, 2.7.4.3), encoded by adk [WP_062330863.1].
- ATP + dADP <=> ADP + dATP in the cytosol. ATP:dADP phosphotransferase (EC 2.7.4.6), encoded by ndk [WP_050323952.1].
- Sulfate + ATP => PPi + APS in the cytosol. ATP:sulfate adenylyltransferase (EC 2.7.7.4), encoded by sat [WP_062330593.1].
- ATP + GTP => Guanosine 5'-triphosphate,3'-diphosphate + AMP + 2 H+ in the cytosol. ATP:GTP 3'-diphosphotransferase (EC 2.7.6.5), encoded by AXE82_RS05310 [WP_062332236.1] or AXE82_RS10165 [WP_167541449.1] or WP_062331958.1.
- ATP => PPi + H+ + cAMP in the cytosol. ATP diphosphate-lyase (cyclizing; 3',5'-cyclic-AMP-forming) (EC 4.6.1.1), encoded by AXE82_RS02620 [WP_062334712.1] or AXE82_RS04570 [WP_062331951.1].
- cAMP + H2O <=> AMP + H+ in the cytosol. Adenosine 3',5'-phosphate 5'-nucleotidohydrolase (EC 3.1.4.17, 3.1.4.53), encoded by AXE82_RS06965 [WP_062332977.1].
- 2',3'-Cyclic AMP + H2O => 3'-AMP + H+ in the cytosol. 2',3'-Cyclic AMP 3'-nucleotidohydrolase (EC 3.1.4.16), encoded by AXE82_RS06375 [WP_082741430.1].
- 2',3'-Cyclic GMP + H2O => Gp + H+ in the cytosol. 2',3'-Cyclic GMP 3'-nucleotidohydrolase (EC 3.1.4.16), encoded by AXE82_RS06375 [WP_082741430.1].
- H2O + GTP => Phosphate + GDP + H+ in the cytosol. GTP phosphohydrolase (vesicle-releasing) (EC 3.6.1.15, 3.6.1.5, 3.6.5.1), encoded by rsgA [WP_062331160.1].
- H2O + dAMP => Deoxyadenosine + Phosphate in the cytosol. 2'-Deoxyadenosine 5'-monophosphate phosphohydrolase (EC 3.1.3.5), encoded by AXE82_RS06470 [WP_062332734.1] or AXE82_RS05145 [WP_062332167.1].
- H2O + GTP => PPi + 2 H+ + GMP in the cytosol. GTP diphosphohydrolase (diphosphate-forming) (EC 3.6.1.19, 3.6.1.8), encoded by mazG [WP_062333215.1].
- GDP + trdrd => H2O + dGDP + trdox in the cytosol. 2'-Deoxyguanosine 5'-diphosphate:oxidized-thioredoxin 2'-oxidoreductase (EC 1.17.4.1), encoded by nrdA [WP_007115677.1] or trxA [WP_062332170.1] or nrdB [WP_062331030.1].
- ATP + H+ + dGMP <=> dGDP + ADP in the cytosol. ATP:(d)GMP phosphotransferase (EC 2.7.4.12, 2.7.4.8), encoded by gmk [WP_062334573.1].
- ATP + dGDP <=> dGTP + ADP in the cytosol. ATP:dGDP phosphotransferase (EC 2.7.4.6), encoded by ndk [WP_050323952.1].
- H2O + dGTP => PPi + 2 H+ + dGMP in the cytosol. 2'-Deoxyguanosine 5'-triphosphate diphosphohydrolase (EC 3.6.1.-, 3.6.1.19), encoded by mazG [WP_062333215.1].
- dGMP + H2O => Deoxyguanosine + Phosphate in the cytosol. 2'-Deoxyguanosine 5'-monophosphate phosphohydrolase (EC 3.1.3.5), encoded by AXE82_RS06470 [WP_062332734.1] or AXE82_RS05145 [WP_062332167.1].
- H2O + ATP => PPi + AMP + 2 H+ in the cytosol. ATP diphosphohydrolase (diphosphate-forming) (EC 3.6.1.8), encoded by mazG [WP_062333215.1].
- 5-Hydroxyisourate + H2O => 5-Hydroxy-2-oxo-4-ureido-2,5-dihydro-1H-imidazole-5-carboxylate + H+ in the cytosol. 5-Hydroxyisourate amidohydrolase (EC 3.5.2.17), encoded by uraH [WP_062335066.1].
- H+ + 5-Hydroxy-2-oxo-4-ureido-2,5-dihydro-1H-imidazole-5-carboxylate => CO2 + (S)-(+)-allantoin in the cytosol. 5-hydroxy-2-oxo-4-ureido-2,5-dihydro-1H-imidazole-5-carboxylate carboxy-lyase [(S)-allantoin-forming] (EC 4.1.1.97), encoded by uraD [WP_062335068.1].
- H2O + (S)-(+)-allantoin => H+ + Allantoate in the cytosol. (S)(+)-Allantoin amidohydrolase (EC 3.5.2.5), no gene assigned.
- Allantoate + H2O <=> Ureidoglycolate + Urea in the cytosol. Allantoate amidinohydrolase (EC 3.5.3.4), encoded by alc [WP_062335058.1].
- H2O + 2 H+ + Urea => CO2 + 2 NH3 in the cytosol. Urea amidohydrolase (EC 3.5.1.5), encoded by (ureC [WP_082741441.1] and ureA [WP_060995978.1]) or (ureG [WP_062333407.1] and AXE82_RS07970 [WP_062333399.1] and AXE82_RS07990 [WP_062333405.1] and ureE [WP_062333402.1]).
- Ureidoglycolate <=> Glyoxalate + Urea in the cytosol. (S)-ureidoglycolate urea-lyase (glyoxylate-forming) (EC 4.3.2.3), encoded by AXE82_RS11105 [WP_062335060.1].
- 5-Hydroxy-2-oxo-4-ureido-2,5-dihydro-1H-imidazole-5-carboxylate => CO2 + (R)-Allantoin in the cytosol. rxn04457, no gene assigned.
- H2O + H+ + Guanine => NH3 + XAN in the cytosol. Guanine aminohydrolase (EC 3.5.4.3), encoded by AXE82_RS11150 [WP_062335081.1].
- dIDP + ATP <=> ADP + dITP in the cytosol. ATP:dIDP phosphotransferase (EC 2.7.4.6), encoded by ndk [WP_050323952.1].
- dITP + H2O => dIMP + PPi + 2 H+ in the cytosol. 2'-Deoxyinosine-5'-triphosphate pyrophosphohydrolase (EC 3.6.1.-, 3.6.1.19), encoded by rdgB [WP_062332644.1].

Genes: AXE82_RS01600, purB, AXE82_RS01260, xdhB, AXE82_RS06610, xdhA, rdgB, AXE82_RS06965, AXE82_RS10165, adk, AXE82_RS11085, AXE82_RS05145, AXE82_RS06470, guaA, alc, purF, ndk, AXE82_RS00800, AXE82_RS10220, gmk, purC, purH, purE, AXE82_RS05660, purD, nrdA, nrdB, sat, AXE82_RS05310, WP_062331958.1, AXE82_RS02620, AXE82_RS04570, ureC, ureA, ureG, AXE82_RS07970, AXE82_RS07990, ureE, purM, AXE82_RS06375, AXE82_RS11105, guaB, rsgA, mazG, purL, trxA, uraH, AXE82_RS11150, AXE82_RS05065, purN, uraD